Metabolic pathways - Pseudomonas moorei (part 6 of 10)
KEGG pathway pmor01100
Organism: Pseudomonas moorei (Prokaryotes > Bacteria > other Gammaproteobacteria > Pseudomonas)
The steps and any description are KEGG's general ones. This genome's genes are matched to them by orthology.

[De novo pyrimidine biosynthesis, glutamine (+ PRPP) => UMP (module M00051, partly present)]
5. Orotate + 5-Phospho-alpha-D-ribose 1-diphosphate <=> Orotidine 5'-phosphate. Orotidine 5'-phosphate + Diphosphate <=> Orotate + 5-Phospho-alpha-D-ribose 1-diphosphate (R01870, EC 2.4.2.10). Catalysed by orotate phosphoribosyltransferase: pyrE (PMm318_A10750).
6. Orotidine 5'-phosphate <=> UMP. Orotidine 5'-phosphate <=> UMP + CO2 (R00965, EC 4.1.1.23). Catalysed by orotidine-5'-phosphate decarboxylase: pyrF (PMm318_A26590).

[Lysine degradation, bacteria, L-lysine => D-lysine => succinate (module M00960, partly present)]
1. L-Lysine <=> D-Lysine (R00460, EC 5.1.1.10). Catalysed by amino-acid racemase: alr_2 (PMm318_A38200).
2. D-Lysine <=> 6-Amino-2-oxohexanoate. Reaction R13034. No gene is listed for this step.
3. 6-Amino-2-oxohexanoate <=> Delta1-Piperideine-2-carboxylate. 6-Amino-2-oxohexanoate <=> Delta1-Piperideine-2-carboxylate + H2O (R04175). Non-enzymatic.
4. Delta1-Piperideine-2-carboxylate <=> L-Pipecolate. L-Pipecolate + NADP+ <=> Delta1-Piperideine-2-carboxylate + NADPH + H+ (R02203, EC 1.5.1.21). Catalysed by delta1-piperideine-2-carboxylate reductase: lhpD (PMm318_A37250), PMm318_A45040.
5. L-Pipecolate <=> (S)-2,3,4,5-Tetrahydropyridine-2-carboxylate. (S)-2,3,4,5-Tetrahydropyridine-2-carboxylate <=> L-Pipecolate (R08414). Catalysed by L-pipecolate oxidase: PMm318_A17190.
6. (S)-2,3,4,5-Tetrahydropyridine-2-carboxylate <=> L-2-Aminoadipate 6-semialdehyde. Reaction R02317. No gene is listed for this step.
7. L-2-Aminoadipate 6-semialdehyde <=> L-2-Aminoadipate (R13037). Catalysed by L-aminoadipate-semialdehyde dehydrogenase: PMm318_A17180.
8. L-2-Aminoadipate <=> 2-Oxoadipate. L-2-Aminoadipate + 2-Oxoglutarate <=> 2-Oxoadipate + L-Glutamate (R01939, EC 2.6.1.39). Catalysed by 2-aminoadipate transaminase: PMm318_A55280; 2-aminoadipate transaminase: PMm318_A20620.
9. 2-Oxoadipate <=> (R)-2-Hydroxyglutarate. 2-Oxoadipate + Oxygen <=> (R)-2-Hydroxyglutarate + CO2 (R13011, EC 1.13.11.93). Catalysed by 2-oxoadipate dioxygenase/decarboxylase: PMm318_A52650.
10. (R)-2-Hydroxyglutarate <=> 2-Oxoglutarate. Reaction R13036. No gene is listed for this step.
11. 2-Oxoglutarate <=> Succinate. Reaction R12216. No gene is listed for this step.

[Formaldehyde assimilation, serine pathway (module M00346, partly present)]
1. Glycine <=> L-Serine. Reaction R00945 (PMm318_A04230, PMm318_A07530, PMm318_A50310), as in step 4 of module M00975.
2. L-Serine <=> Hydroxypyruvate. Reaction R00588. No gene is listed for this step.
3. Hydroxypyruvate <=> D-Glycerate. D-Glycerate + NAD+ <=> Hydroxypyruvate + NADH + H+ (R01388, EC 1.1.1.29, 1.1.1.81). Catalysed by glycerate dehydrogenase: PMm318_A02520; glyoxylate/hydroxypyruvate/2-ketogluconate reductase: PMm318_A20990.
4. D-Glycerate <=> 2-Phospho-D-glycerate. D-Glycerate + ATP <=> 2-Phospho-D-glycerate + ADP (R08572, EC 2.7.1.165). Catalysed by glycerate 2-kinase: PMm318_A40960; glycerate 2-kinase: PMm318_A56390.
5. 2-Phospho-D-glycerate <=> Phosphoenolpyruvate. Reaction R00658 (eno), as in step 2 of module M00003.
6. Phosphoenolpyruvate <=> Oxaloacetate. Reaction R00345 (ppc), as in step 3 of module M00173.
7. Oxaloacetate <=> (S)-Malate. Reaction R00342. No gene is listed for this step.
8. (S)-Malate <=> L-Malyl-CoA. Reaction R01256. No gene is listed for this step.
9. L-Malyl-CoA <=> Glyoxylate. Reaction R00473. No gene is listed for this step.
10. Glyoxylate <=> Glycine. Reaction R00588. No gene is listed for this step.

[Glyoxylate cycle (module M00012, partly present)]
1. Acetyl-CoA + Oxaloacetate <=> Citrate. Reaction R00351 (gltA, prpC), as in step 1 of module M00009.
2. Citrate <=> cis-Aconitate. Reaction R01325 (acnB, acnA), as in step 2 of module M00009.
3. cis-Aconitate <=> Isocitrate. Reaction R01900 (acnB, acnA), as in step 2 of module M00009.
4. Isocitrate <=> Glyoxylate. Isocitrate <=> Succinate + Glyoxylate (R00479, EC 4.1.3.1). Catalysed by isocitrate/methylisocitrate lyase: aceA.
5. Acetyl-CoA + Glyoxylate <=> (S)-Malate. (S)-Malate + CoA <=> Acetyl-CoA + H2O + Glyoxylate (R00472, EC 2.3.3.9). Catalysed by malate synthase: PMm318_A07270.
6. (S)-Malate <=> Oxaloacetate. Reaction R00342. No gene is listed for this step.

[Purine degradation, xanthine => urea (module M00546, partly present)]
1. Xanthine <=> Urate. Reaction R02103 (xdhA, xdhB), as in step 7 of module M00958.
2. Urate <=> 5-Hydroxyisourate. Reaction R02106 or R09514. No gene is listed for this step.
3. 5-Hydroxyisourate <=> 5-Hydroxy-2-oxo-4-ureido-2,5-dihydro-1H-imidazole-5-carboxylate. 5-Hydroxyisourate + H2O <=> 5-Hydroxy-2-oxo-4-ureido-2,5-dihydro-1H-imidazole-5-carboxylate (R06601, EC 3.5.2.17). Catalysed by 5-hydroxyisourate hydrolase: uraH_1 (PMm318_A38000), uraH_2 (PMm318_A55320).
4. 5-Hydroxy-2-oxo-4-ureido-2,5-dihydro-1H-imidazole-5-carboxylate <=> (S)-Allantoin. 5-Hydroxy-2-oxo-4-ureido-2,5-dihydro-1H-imidazole-5-carboxylate <=> (S)-Allantoin + CO2 (R06604, EC 4.1.1.97). Catalysed by 2-oxo-4-hydroxy-4-carboxy-5-ureidoimidazoline decarboxylase: uraD (PMm318_A55340).
5. (S)-Allantoin <=> Allantoate. (S)-Allantoin + H2O <=> Allantoate (R02425, EC 3.5.2.5). Catalysed by allantoinase: puuE (PMm318_A55330).
6. Allantoate <=> Urea. Allantoate + H2O <=> (S)-Ureidoglycolate + Urea (R02422, EC 3.5.3.4). Catalysed by allantoicase: alc (PMm318_A55350).

[Trehalose biosynthesis, D-glucose-1P => trehalose (module M00565, partly present)]
1. D-Glucose 1-phosphate <=> ADP-glucose. Reaction R00948. No gene is listed for this step.
2. ADP-glucose <=> Amylose. ADP-glucose + Amylose <=> ADP + Amylose (R02421, EC 2.4.1.21). Catalysed by starch synthase: glgA (PMm318_A45150).
3. Amylose <=> Starch (R02110, EC 2.4.1.18). Catalysed by 1,4-alpha-glucan branching enzyme: glgB (PMm318_A45250).
4. Starch <=> Maltodextrin. Starch + n H2O <=> (n+1) Maltodextrin (R11261, EC 3.2.1.68). Catalysed by isoamylase: glgX (PMm318_A45200).
5. Maltodextrin <=> 1-alpha-D-[(1->4)-alpha-D-Glucosyl](n-1)-alpha-D-glucopyranoside (R01824, EC 5.4.99.15). Catalysed by (1->4)-alpha-D-glucan 1-alpha-D-glucosylmutase: PMm318_A45180.
6. 1-alpha-D-[(1->4)-alpha-D-Glucosyl](n-1)-alpha-D-glucopyranoside <=> alpha,alpha-Trehalose. 1-alpha-D-[(1->4)-alpha-D-Glucosyl](n-1)-alpha-D-glucopyranoside + H2O <=> alpha,alpha-Trehalose + Maltodextrin (R11256, EC 3.2.1.141). Catalysed by maltooligosyltrehalose trehalohydrolase: treZ (PMm318_A45160).

[NAD biosynthesis, tryptophan => quinolinate => NAD (module M00912, partly present)]
1. L-Tryptophan <=> L-Formylkynurenine. Reaction R00678. No gene is listed for this step.
2. L-Formylkynurenine <=> L-Kynurenine. L-Formylkynurenine + H2O <=> Formate + L-Kynurenine (R01959, EC 3.5.1.9). Catalysed by arylformamidase: kynB (PMm318_A18690).
3. L-Kynurenine <=> 3-Hydroxy-L-kynurenine. Reaction R01960. No gene is listed for this step.
4. 3-Hydroxy-L-kynurenine <=> 3-Hydroxyanthranilate. 3-Hydroxy-L-kynurenine + H2O <=> 3-Hydroxyanthranilate + L-Alanine (R02668, EC 3.7.1.3). Catalysed by kynureninase: kynU (PMm318_A18760).
5. 3-Hydroxyanthranilate <=> 2-Amino-3-carboxymuconate semialdehyde. Reaction R02665. No gene is listed for this step.
6. 2-Amino-3-carboxymuconate semialdehyde <=> Quinolinate. Quinolinate + H2O <=> 2-Amino-3-carboxymuconate semialdehyde (R04293). Non-enzymatic.
7. Quinolinate <=> Nicotinate D-ribonucleotide. Reaction R03348 (nadC), as in step 3 of module M00115.
8. Nicotinate D-ribonucleotide <=> Deamino-NAD+. Reaction R03005 (nadD), as in step 4 of module M00115.
9. Deamino-NAD+ <=> NAD+. Reaction R00189 (nadE), as in step 5 of module M00115.

[ADP-LDmanHep biosynthesis, sedoheptulose-7P => ADP-LDmanHep (module M00064, partly present)]
1. Sedoheptulose 7-phosphate <=> D-glycero-beta-D-manno-Heptose 7-phosphate (R05645, EC 5.3.1.28). Catalysed by D-sedoheptulose 7-phosphate isomerase: PMm318_A02270.
2. D-glycero-beta-D-manno-Heptose 7-phosphate <=> D-glycero-beta-D-manno-Heptose 1,7-bisphosphate. ATP + D-glycero-beta-D-manno-Heptose 7-phosphate <=> ADP + D-glycero-beta-D-manno-Heptose 1,7-bisphosphate (R05646, EC 2.7.1.167). Catalysed by D-beta-D-heptose 7-phosphate kinase / D-beta-D-heptose 1-phosphate adenosyltransferase: hldE (PMm318_A16500).
3. D-glycero-beta-D-manno-Heptose 1,7-bisphosphate <=> D-glycero-beta-D-manno-Heptose 1-phosphate. D-glycero-beta-D-manno-Heptose 1,7-bisphosphate + H2O <=> D-glycero-beta-D-manno-Heptose 1-phosphate + Orthophosphate (R05647, EC 3.1.3.82). Catalysed by D-glycero-D-manno-heptose 1,7-bisphosphate phosphatase: gmhB (PMm318_A12020).
4. D-glycero-beta-D-manno-Heptose 1-phosphate <=> ADP-D-glycero-beta-D-manno-heptose. ATP + D-glycero-beta-D-manno-Heptose 1-phosphate <=> Diphosphate + ADP-D-glycero-beta-D-manno-heptose (R05644, EC 2.7.7.70). Catalysed by D-beta-D-heptose 7-phosphate kinase / D-beta-D-heptose 1-phosphate adenosyltransferase: hldE.
5. ADP-D-glycero-beta-D-manno-heptose <=> ADP-L-glycero-beta-D-manno-heptose. Reaction R05176. No gene is listed for this step.

[CDP-Abe biosynthesis, Glc-1P => CDP-Abe (module M01030, partly present)]
1. D-Glucose 1-phosphate <=> CDP-glucose. CTP + D-Glucose 1-phosphate <=> Diphosphate + CDP-glucose (R00956, EC 2.7.7.33). Catalysed by glucose-1-phosphate cytidylyltransferase: rfbF (PMm318_A57220).
2. CDP-glucose <=> CDP-4-dehydro-6-deoxy-D-glucose. CDP-glucose <=> CDP-4-dehydro-6-deoxy-D-glucose + H2O (R02426, EC 4.2.1.45). Catalysed by CDP-glucose 4,6-dehydratase: rfbG (PMm318_A57210).
3. CDP-4-dehydro-6-deoxy-D-glucose <=> CDP-4-dehydro-3,6-dideoxy-D-glucose. CDP-4-dehydro-3,6-dideoxy-D-glucose + NAD+ + H2O <=> CDP-4-dehydro-6-deoxy-D-glucose + NADH + H+ (R03391, EC 1.17.1.1). Catalysed by CDP-4-dehydro-6-deoxyglucose reductase, E3: PMm318_A09900. Alternatively: CDP-4-dehydro-3,6-dideoxy-D-glucose + NADP+ + H2O <=> CDP-4-dehydro-6-deoxy-D-glucose + NADPH + H+ (R03392, EC 1.17.1.1). Catalysed by CDP-4-dehydro-6-deoxyglucose reductase, E3: PMm318_A09900.
4. CDP-4-dehydro-3,6-dideoxy-D-glucose <=> CDP-abequose. Reaction R08711. No gene is listed for this step.

[Dimethylsulfoniopropionate (DMSP) degradation, cleavage pathway, DMSP => acrylate => acetyl-CoA (module M00992, partly present)]
1. S,S-Dimethyl-beta-propiothetin <=> Dimethyl sulfide + Acrylic acid. Reaction R02574. No gene is listed for this step.
2. Acrylic acid <=> Propenoyl-CoA (R13454). Catalysed by CoA transferase: PMm318_A36810.
3. Propenoyl-CoA <=> 3-Hydroxypropanoate (R13455). Catalysed by CoA hydratase: PMm318_A36820.
4. 3-Hydroxypropanoate <=> 3-Oxopropanoate. Reaction R13457. No gene is listed for this step.
5. 3-Oxopropanoate <=> Acetyl-CoA. 3-Oxopropanoate + CoA + NAD+ <=> Acetyl-CoA + CO2 + NADH + H+ (R00705, EC 1.2.1.18, 1.2.1.27). Catalysed by malonate-semialdehyde dehydrogenase (acetylating) / methylmalonate-semialdehyde dehydrogenase: PMm318_A18610, PMm318_A18660, PMm318_A35110, PMm318_A35810, PMm318_A36780. Alternatively: 3-Oxopropanoate + CoA + NADP+ <=> Acetyl-CoA + CO2 + NADPH + H+ (R00706, EC 1.2.1.18). Catalysed by malonate-semialdehyde dehydrogenase (acetylating) / methylmalonate-semialdehyde dehydrogenase: PMm318_A18610, PMm318_A18660, PMm318_A35110, PMm318_A35810, PMm318_A36780.

[GABA (gamma-Aminobutyrate) shunt (module M00027, partly present)]
1. L-Glutamate <=> 4-Aminobutanoate. Reaction R00261. No gene is listed for this step.
2. 4-Aminobutanoate <=> Succinate semialdehyde. 4-Aminobutanoate + 2-Oxoglutarate <=> Succinate semialdehyde + L-Glutamate (R01648, EC 2.6.1.19). Catalysed by 4-aminobutyrate aminotransferase / (S)-3-amino-2-methylpropionate transaminase / 5-aminovalerate transaminase: PMm318_A22530; 5-aminovalerate/4-aminobutyrate aminotransferase: gabT.
3. Succinate semialdehyde <=> Succinate. Succinate semialdehyde + NAD+ + H2O <=> Succinate + NADH + H+ (R00713, EC 1.2.1.16). Catalysed by succinate-semialdehyde dehydrogenase / glutarate-semialdehyde dehydrogenase: gabD_1, gabD_2, gabD_3, PMm318_A49950. Alternatively: Succinate semialdehyde + NADP+ + H2O <=> Succinate + NADPH + H+ (R00714, EC 1.2.1.16, 1.2.1.79). Catalysed by succinate-semialdehyde dehydrogenase / glutarate-semialdehyde dehydrogenase: gabD_1, gabD_2, gabD_3, PMm318_A49950.

[C10-C20 isoprenoid biosynthesis, bacteria (module M00364, partly present)]
1. Dimethylallyl diphosphate + Isopentenyl diphosphate <=> Geranyl diphosphate. Dimethylallyl diphosphate + Isopentenyl diphosphate <=> Diphosphate + Geranyl diphosphate (R01658, EC 2.5.1.1). Catalysed by geranylgeranyl diphosphate synthase, type II: PMm318_A05560.
2. Geranyl diphosphate + Isopentenyl diphosphate <=> trans,trans-Farnesyl diphosphate. Geranyl diphosphate + Isopentenyl diphosphate <=> Diphosphate + trans,trans-Farnesyl diphosphate (R02003, EC 2.5.1.10). Catalysed by geranylgeranyl diphosphate synthase, type II: PMm318_A05560.
3. trans,trans-Farnesyl diphosphate + Isopentenyl diphosphate <=> Geranylgeranyl diphosphate. trans,trans-Farnesyl diphosphate + Isopentenyl diphosphate <=> Diphosphate + Geranylgeranyl diphosphate (R02061, EC 2.5.1.29). Catalysed by geranylgeranyl diphosphate synthase, type II: PMm318_A05560.

[GABA biosynthesis, prokaryotes, putrescine => GABA (module M00136, partly present)]
1. Putrescine <=> gamma-L-Glutamylputrescine. Reaction R07414. No gene is listed for this step.
2. gamma-L-Glutamylputrescine <=> gamma-Glutamyl-gamma-aminobutyraldehyde. gamma-L-Glutamylputrescine + H2O + Oxygen <=> gamma-Glutamyl-gamma-aminobutyraldehyde + Ammonia + Hydrogen peroxide (R07415, EC 1.4.3.-). Catalysed by gamma-glutamylputrescine oxidase: PMm318_A10560, PMm318_A30840, PMm318_A41580, PMm318_A47540, PMm318_A47710, puuB (PMm318_A48760).
3. gamma-Glutamyl-gamma-aminobutyraldehyde <=> 4-(L-gamma-Glutamylamino)butanoate. gamma-Glutamyl-gamma-aminobutyraldehyde + NAD+ + H2O <=> 4-(L-gamma-Glutamylamino)butanoate + NADH + H+ (R07417, EC 1.2.1.99). Catalysed by 4-(gamma-glutamylamino)butanal dehydrogenase: PMm318_A04840. Alternatively: gamma-Glutamyl-gamma-aminobutyraldehyde + NADP+ + H2O <=> 4-(L-gamma-Glutamylamino)butanoate + NADPH + H+ (R07418, EC 1.2.1.99). Catalysed by 4-(gamma-glutamylamino)butanal dehydrogenase: PMm318_A04840.
4. 4-(L-gamma-Glutamylamino)butanoate <=> 4-Aminobutanoate. Reaction R07419. No gene is listed for this step.

[C1-unit interconversion, prokaryotes (module M00140, partly present)]
1. Tetrahydrofolate <=> 5,10-Methylenetetrahydrofolate. Reaction R00945 (PMm318_A04230, PMm318_A07530, PMm318_A50310), as in step 4 of module M00975.
2. 5,10-Methylenetetrahydrofolate <=> 5,10-Methenyltetrahydrofolate. 5,10-Methylenetetrahydrofolate + NADP+ <=> 5,10-Methenyltetrahydrofolate + NADPH (R01220, EC 1.5.1.5). Catalysed by methylenetetrahydrofolate dehydrogenase (NADP+) / methenyltetrahydrofolate cyclohydrolase: folD (PMm318_A52210).
3. 5,10-Methenyltetrahydrofolate <=> 10-Formyltetrahydrofolate. 5,10-Methenyltetrahydrofolate + H2O <=> 10-Formyltetrahydrofolate + H+ (R01655, EC 3.5.4.9). Catalysed by methylenetetrahydrofolate dehydrogenase (NADP+) / methenyltetrahydrofolate cyclohydrolase: folD.
4. 10-Formyltetrahydrofolate <=> Tetrahydrofolate. Reaction R00943. No gene is listed for this step.

[Isoleucine biosynthesis, pyruvate => 2-oxobutanoate (module M00535, partly present)]
1. Pyruvate <=> (R)-2-Methylmalate. Reaction R07399. No gene is listed for this step.
2. (R)-2-Methylmalate <=> 2-Methylmaleate. (R)-2-Methylmalate <=> 2-Methylmaleate + H2O (R03896, EC 4.2.1.35). Catalysed by 3-isopropylmalate/(R)-2-methylmalate dehydratase large subunit: leuC; 3-isopropylmalate/(R)-2-methylmalate dehydratase small subunit: leuD.
3. 2-Methylmaleate <=> D-erythro-3-Methylmalate. 2-Methylmaleate + H2O <=> D-erythro-3-Methylmalate (R03898, EC 4.2.1.35). Catalysed by 3-isopropylmalate/(R)-2-methylmalate dehydratase large subunit: leuC; 3-isopropylmalate/(R)-2-methylmalate dehydratase small subunit: leuD.
4. D-erythro-3-Methylmalate <=> 2-Oxobutanoate. 2-Oxobutanoate + CO2 + NADH + H+ <=> D-erythro-3-Methylmalate + NAD+ (R00994, EC 1.1.1.85). Catalysed by 3-isopropylmalate dehydrogenase: leuB.

[Assimilatory nitrate reduction, nitrate => ammonia (module M00531, partly present)]
1. Nitrate <=> Nitrite. Nitrite + Acceptor + H2O <=> Nitrate + Reduced acceptor (R00798, EC 1.7.99.-). Catalysed by assimilatory nitrate reductase catalytic subunit: PMm318_A54620.
2. Nitrite <=> Ammonia. Ammonia + 3 NAD+ + 2 H2O <=> Nitrite + 3 NADH + 3 H+ (R00787, EC 1.7.1.15, 1.7.1.4). Catalysed by nitrite reductase (NADH) large subunit: nirB (PMm318_A33430); nitrite reductase (NADH) small subunit: nirD (PMm318_A33440); nitrite reductase [NAD(P)H] large subunit: PMm318_A54610. Alternatively: Ammonia + 3 NADP+ + 2 H2O <=> Nitrite + 3 NADPH + 3 H+ (R00789, EC 1.7.1.4). Catalysed by nitrite reductase [NAD(P)H] large subunit: PMm318_A54610.

[Thiamine salvage pathway, HMP/HET => TMP (module M00899, partly present)]
1. 5-(2-Hydroxyethyl)-4-methylthiazole <=> 4-Methyl-5-(2-phosphooxyethyl)thiazole. Reaction R04448. No gene is listed for this step.
2. New starting compound: 4-Amino-5-hydroxymethyl-2-methylpyrimidine <=> 4-Amino-2-methyl-5-(phosphooxymethyl)pyrimidine. ATP + 4-Amino-5-hydroxymethyl-2-methylpyrimidine <=> ADP + 4-Amino-2-methyl-5-(phosphooxymethyl)pyrimidine (R03471, EC 2.7.1.49). Catalysed by hydroxymethylpyrimidine/phosphomethylpyrimidine kinase: PMm318_A04960.
3. 4-Amino-2-methyl-5-(phosphooxymethyl)pyrimidine <=> 4-Amino-5-hydroxymethyl-2-methylpyrimidine diphosphate. Reaction R04509 (PMm318_A04960), as in step 7 of module M00895.
4. 4-Amino-5-hydroxymethyl-2-methylpyrimidine diphosphate + 4-Methyl-5-(2-phosphooxyethyl)thiazole <=> Thiamin monophosphate. 4-Amino-5-hydroxymethyl-2-methylpyrimidine diphosphate + 4-Methyl-5-(2-phosphooxyethyl)thiazole <=> Diphosphate + Thiamin monophosphate (R03223, EC 2.5.1.3). Catalysed by thiamine-phosphate pyrophosphorylase: thiE.

[Acylglycerol degradation (module M00098, partly present)]
1. Triacylglycerol <=> 1,2-Diacyl-sn-glycerol. Triacylglycerol + H2O <=> 1,2-Diacyl-sn-glycerol + Fatty acid (R02250, EC 3.1.1.3). Catalysed by triacylglycerol lipase: PMm318_A17410, PMm318_A39130.
2. 1,2-Diacyl-sn-glycerol <=> 1-Acylglycerol. 1,2-Diacyl-sn-glycerol + H2O <=> 1-Acylglycerol + Fatty acid (R02687, EC 3.1.1.3). Catalysed by triacylglycerol lipase: PMm318_A17410, PMm318_A39130.
3. 1-Acylglycerol <=> Glycerol. Reaction R01351. No gene is listed for this step.

[Galactose degradation, Leloir pathway, galactose => alpha-D-glucose-1P (module M00632, partly present)]
1. D-Galactose <=> alpha-D-Galactose (R10619, EC 5.1.3.3). Catalysed by aldose 1-epimerase: PMm318_A46770.
2. alpha-D-Galactose <=> alpha-D-Galactose 1-phosphate. Reaction R01092. No gene is listed for this step.
3. alpha-D-Galactose 1-phosphate + UDP-glucose <=> UDP-alpha-D-galactose + D-Glucose 1-phosphate. Reaction R00955. No gene is listed for this step.
4. UDP-alpha-D-galactose <=> UDP-glucose. UDP-glucose <=> UDP-alpha-D-galactose (R00291, EC 5.1.3.2). Catalysed by UDP-glucose 4-epimerase: PMm318_A05800, galE (PMm318_A34070).

[Glycogen degradation, glycogen => glucose-6P (module M00855, partly present)]
1. Starch <=> D-Glucose 1-phosphate. Starch + Orthophosphate <=> Amylose + D-Glucose 1-phosphate (R02111, EC 2.4.1.1). Catalysed by glycogen phosphorylase: PMm318_A15020; 4-alpha-glucanotransferase: malQ (PMm318_A45170).
2. D-Glucose 1-phosphate <=> D-Glucose 6-phosphate (R08639, EC 5.4.2.2). Catalysed by phosphoglucomutase: pgm; phosphomannomutase / phosphoglucomutase: PMm318_A10700.

[GDP-DDmanHep biosynthesis, sedoheptulose-7P => GDP-DDmanHep (module M01028, partly present)]
1. Sedoheptulose 7-phosphate <=> D-glycero-alpha-D-manno-Heptose 7-phosphate (R09769, EC 5.3.1.28). Catalysed by D-sedoheptulose 7-phosphate isomerase: PMm318_A02270.
2. D-glycero-alpha-D-manno-Heptose 7-phosphate <=> D-glycero-alpha-D-manno-Heptose 1,7-bisphosphate. Reaction R09770. No gene is listed for this step.
3. D-glycero-alpha-D-manno-Heptose 1,7-bisphosphate <=> D-glycero-alpha-D-manno-Heptose 1-phosphate. D-glycero-alpha-D-manno-Heptose 1,7-bisphosphate + H2O <=> D-glycero-alpha-D-manno-Heptose 1-phosphate + Orthophosphate (R09771, EC 3.1.3.83). Catalysed by D-glycero-D-manno-heptose 1,7-bisphosphate phosphatase: gmhB.
4. D-glycero-alpha-D-manno-Heptose 1-phosphate <=> GDP-D-glycero-alpha-D-manno-heptose. Reaction R09772. No gene is listed for this step.

[Dimethylsulfoniopropionate (DMSP) degradation, demethylation pathway, DMSP => methanethiol (module M00990, partly present)]
1. S,S-Dimethyl-beta-propiothetin <=> 3-(Methylthio)propanoate. Reaction R10333. No gene is listed for this step.
2. 3-(Methylthio)propanoate <=> 3-(Methylthio)propanoyl-CoA. ATP + 3-(Methylthio)propanoate + CoA <=> AMP + Diphosphate + 3-(Methylthio)propanoyl-CoA (R10820, EC 6.2.1.44). Catalysed by 3-(methylthio)propionyl---CoA ligase: PMm318_A43840.
3. 3-(Methylthio)propanoyl-CoA <=> 3-(Methylthio)acryloyl-CoA. 3-(Methylthio)propanoyl-CoA + Acceptor <=> 3-(Methylthio)acryloyl-CoA + Reduced acceptor (R11130, EC 1.3.99.41). Catalysed by 3-(methylsulfanyl)propanoyl-CoA dehydrogenase: PMm318_A07080, PMm318_A07090, PMm318_A07130, PMm318_A43660, PMm318_A43850, PMm318_A49460.
4. 3-(Methylthio)acryloyl-CoA <=> Methanethiol + Acetaldehyde. Reaction R10936. No gene is listed for this step.

[Further reactions]
  (25R)-3alpha,7alpha,12alpha-Trihydroxy-5beta-cholestan-26-oyl-CoA <=> (25S)-3alpha,7alpha,12alpha-Trihydroxy-5beta-cholestan-26-oyl-CoA (R08734, EC 5.1.99.4). Catalysed by alpha-methylacyl-CoA racemase: PMm318_A48090, PMm318_A59170.
  (25R)-3alpha,7alpha-Dihydroxy-5beta-cholestanoyl-CoA <=> (25S)-3alpha,7alpha-Dihydroxy-5beta-cholestanoyl-CoA (R08739, EC 5.1.99.4). Catalysed by alpha-methylacyl-CoA racemase: PMm318_A48090, PMm318_A59170.
  3-Oxopropanoate <=> 3-Hydroxypropanoate. 3-Hydroxypropanoate + NADP+ <=> 3-Oxopropanoate + NADPH + H+ (R09289, EC 1.1.1.-). Catalysed by 3-hydroxy acid dehydrogenase / malonic semialdehyde reductase: PMm318_A17270.
  3-Hydroxypropionyl-CoA <=> Propenoyl-CoA. 3-Hydroxypropionyl-CoA <=> Propenoyl-CoA + H2O (R03045, EC 4.2.1.17). Catalysed by enoyl-CoA hydratase: PMm318_A41330, PMm318_A53740; 3-hydroxyacyl-CoA dehydrogenase / enoyl-CoA hydratase / 3-hydroxybutyryl-CoA epimerase: PMm318_A55010; 3-hydroxyacyl-CoA dehydrogenase / enoyl-CoA hydratase / 3-hydroxybutyryl-CoA epimerase / enoyl-CoA isomerase: fadB.
  Propenoyl-CoA <=> Propanoyl-CoA. Propanoyl-CoA + NADP+ <=> Propenoyl-CoA + NADPH + H+ (R00919, EC 1.3.1.-). Catalysed by acrylyl-CoA reductase (NADPH): PMm318_A40700.
  3-Oxo-OPC8-CoA <=> OPC6-CoA. OPC6-CoA + Acetyl-CoA <=> CoA + 3-Oxo-OPC8-CoA (R07891, EC 2.3.1.16). Catalysed by acetyl-CoA acyltransferase: PMm318_A27520, fadA, PMm318_A49430, PMm318_A52330, PMm318_A52960.
  3-Oxo-OPC6-CoA <=> OPC4-CoA. OPC4-CoA + Acetyl-CoA <=> CoA + 3-Oxo-OPC6-CoA (R07895, EC 2.3.1.16). Catalysed by acetyl-CoA acyltransferase: PMm318_A27520, fadA, PMm318_A49430, PMm318_A52330, PMm318_A52960.
  3-Oxo-OPC4-CoA <=> (+)-7-Isojasmonic acid CoA. (+)-7-Isojasmonic acid CoA + Acetyl-CoA <=> CoA + 3-Oxo-OPC4-CoA (R07899, EC 2.3.1.16). Catalysed by acetyl-CoA acyltransferase: PMm318_A27520, fadA, PMm318_A49430, PMm318_A52330, PMm318_A52960.
  Acetoacetyl-CoA <=> (R)-3-Hydroxybutanoyl-CoA. (R)-3-Hydroxybutanoyl-CoA + NADP+ <=> Acetoacetyl-CoA + NADPH + H+ (R01977, EC 1.1.1.36). Catalysed by acetoacetyl-CoA reductase: PMm318_A03100.
  (R)-3-Hydroxybutanoyl-CoA <=> Crotonoyl-CoA. (R)-3-Hydroxybutanoyl-CoA <=> Crotonoyl-CoA + H2O (R03027, EC 4.2.1.55). Catalysed by 3-hydroxybutyryl-CoA dehydratase: PMm318_A60200.
  2-Oxoglutarate <=> L-Glutamate. L-Glutamate + NADP+ + H2O <=> 2-Oxoglutarate + Ammonia + NADPH + H+ (R00248, EC 1.4.1.13, 1.4.1.4). Catalysed by glutamate dehydrogenase (NADP+): gdhA (PMm318_A04200); glutamate synthase (NADPH) large chain: gltB (PMm318_A15660); glutamate synthase (NADPH) small chain: PMm318_A15670.
  D-Erythrose 4-phosphate + Glycerone phosphate <=> Sedoheptulose 1,7-bisphosphate. Sedoheptulose 1,7-bisphosphate <=> Glycerone phosphate + D-Erythrose 4-phosphate (R01829, EC 4.1.2.13). Catalysed by fructose-bisphosphate aldolase, class II: fba.
  trans-Anhydromevalonate 5-phosphate <=> Isopentenyl phosphate. trans-Anhydromevalonate 5-phosphate <=> Isopentenyl phosphate + CO2 (R12895, EC 4.1.1.126). Catalysed by flavin prenyltransferase: ubiX.
  Phosphoenolpyruvate <=> Pyruvate. ATP + Pyruvate <=> ADP + Phosphoenolpyruvate (R00200, EC 2.7.1.40). Catalysed by pyruvate kinase: pyk_1 (PMm318_A00480), pyk_2 (PMm318_A56400).
  1,4-Dihydroxy-2-naphthoyl-CoA <=> 1,4-Dihydroxy-2-naphthoate. 1,4-Dihydroxy-2-naphthoyl-CoA + H2O <=> 1,4-Dihydroxy-2-naphthoate + CoA (R07262, EC 3.1.2.28). Catalysed by 1,4-dihydroxy-2-naphthoyl-CoA hydrolase: PMm318_A58870.
  2-Phosphoglycolate <=> Glycolate. 2-Phosphoglycolate + H2O <=> Glycolate + Orthophosphate (R01334, EC 3.1.3.18). Catalysed by phosphoglycolate phosphatase: PMm318_A06600, PMm318_A12820, PMm318_A26900.
  Glycolate + Oxygen <=> Glyoxylate + Hydrogen peroxide (R00475, EC 1.1.3.15). Catalysed by glycolate dehydrogenase FAD-linked subunit: glcD (PMm318_A49100); glycolate dehydrogenase FAD-binding subunit: glcE (PMm318_A49110); glycolate dehydrogenase iron-sulfur subunit: glcF (PMm318_A49120).
  Glyoxylate + L-Glutamate <=> 2-Oxoglutarate + Glycine. Glycine + 2-Oxoglutarate <=> Glyoxylate + L-Glutamate (R00372, EC 2.6.1.-). Catalysed by 2-aminoadipate transaminase: PMm318_A55280.
  Glyoxylate <=> Glycine. L-Alanine + Glyoxylate <=> Pyruvate + Glycine (R00369, EC 2.6.1.-). Catalysed by 2-aminoadipate transaminase: PMm318_A55280.
  Hydroxypyruvate <=> D-Glycerate. D-Glycerate + NADP+ <=> Hydroxypyruvate + NADPH + H+ (R01392, EC 1.1.1.79, 1.1.1.81). Catalysed by glyoxylate/hydroxypyruvate/2-ketogluconate reductase: PMm318_A20990.
  Uridine <=> alpha-D-Ribose 1-phosphate. Uridine + Orthophosphate <=> Uracil + alpha-D-Ribose 1-phosphate (R01876, EC 2.4.2.2). Catalysed by purine/pyrimidine-nucleoside phosphorylase: PMm318_A29080.
  Demethylmenaquinol <=> Menaquinol. Demethylmenaquinol + S-Adenosyl-L-methionine <=> Menaquinol + S-Adenosyl-L-homocysteine (R09736, EC 2.1.1.163). Catalysed by demethylmenaquinone methyltransferase / 2-methoxy-6-polyprenyl-1,4-benzoquinol methylase: ubiE.
  D-Xylulose <=> D-Xylulose 5-phosphate. ATP + D-Xylulose <=> ADP + D-Xylulose 5-phosphate (R01639, EC 2.7.1.17). Catalysed by xylulokinase: xylB (PMm318_A44430).
  trans-Cinnamate <=> cis-3-(3-Carboxyethenyl)-3,5-cyclohexadiene-1,2-diol. trans-Cinnamate + Oxygen + NADH + H+ <=> cis-3-(3-Carboxyethenyl)-3,5-cyclohexadiene-1,2-diol + NAD+ (R06783, EC 1.14.12.19). Catalysed by 3-phenylpropionate/trans-cinnamate dioxygenase ferredoxin component: PMm318_A43740.
  Coproporphyrin III <=> Fe-coproporphyrin III. Fe-coproporphyrin III + 2 H+ <=> Coproporphyrin III + Fe2+ (R11329, EC 4.99.1.9). Catalysed by protoporphyrin/coproporphyrin ferrochelatase: hemH.
  Oxaloacetate <=> L-Aspartate. L-Aspartate + 2-Oxoglutarate <=> Oxaloacetate + L-Glutamate (R00355, EC 2.6.1.1). Catalysed by aspartate aminotransferase: PMm318_A57340.
  Pyruvate <=> L-Alanine. L-Alanine + 2-Oxoglutarate <=> Pyruvate + L-Glutamate (R00258, EC 2.6.1.2). Catalysed by alanine-synthesizing transaminase: PMm318_A28730.
  N-Acetyl-L-citrulline <=> L-Citrulline. N-Acetyl-L-citrulline + H2O <=> Acetate + L-Citrulline (R09107, EC 3.5.1.16). Catalysed by acetylornithine deacetylase: argE_1, argE_2.
  Anthraniloyl-CoA <=> 2-Methylquinolin-4-ol. Anthraniloyl-CoA + 2 Malonyl-CoA <=> 2-Methylquinolin-4-ol + 3 CO2 + 3 CoA (R12049, EC 2.3.1.-). Catalysed by acyl carrier protein: PMm318_A16010, PMm318_A16020, acpP (PMm318_A26980), PMm318_A39440.
  Indoleglycerol phosphate <=> Indole. Indoleglycerol phosphate <=> Indole + D-Glyceraldehyde 3-phosphate (R02340, EC 4.2.1.20). Catalysed by tryptophan synthase alpha chain: trpA; tryptophan synthase beta chain: trpB.
  Acetyl phosphate <=> Acetyl-CoA. Acetyl-CoA + Orthophosphate <=> CoA + Acetyl phosphate (R00230, EC 2.3.1.8). Catalysed by phosphate acetyltransferase: pta (PMm318_A20540).
  Acetate <=> Acetyl-CoA. ATP + Acetate + CoA <=> AMP + Diphosphate + Acetyl-CoA (R00235, EC 6.2.1.1). Catalysed by acetyl-CoA synthetase: acs_1 (PMm318_A03630), acs_2 (PMm318_A37490), acsA (PMm318_A39400), PMm318_A41290, acs_3 (PMm318_A59640).
  5,10-Methylenetetrahydrofolate <=> 5-Methyltetrahydrofolate. 5-Methyltetrahydrofolate + NAD+ <=> 5,10-Methylenetetrahydrofolate + NADH + H+ (R07168, EC 1.5.1.54). Catalysed by methylenetetrahydrofolate reductase (NADH): metF (PMm318_A08210).
  2-Dehydro-3-deoxy-D-gluconate <=> 2-Dehydro-3-deoxy-6-phospho-D-gluconate. ATP + 2-Dehydro-3-deoxy-D-gluconate <=> ADP + 2-Dehydro-3-deoxy-6-phospho-D-gluconate (R01541, EC 2.7.1.45). Catalysed by 2-dehydro-3-deoxygluconokinase: PMm318_A38990.
  D-Glyceraldehyde 3-phosphate <=> 3-Phospho-D-glycerate. D-Glyceraldehyde 3-phosphate + NADP+ + H2O <=> 3-Phospho-D-glycerate + NADPH + H+ (R01058, EC 1.2.1.9). Catalysed by glyceraldehyde-3-phosphate dehydrogenase (NADP+): PMm318_A38250.
  5-Aminopentanal <=> 5-Aminopentanoate. 5-Aminopentanal + NAD+ + H2O <=> 5-Aminopentanoate + NADH + H+ (R12215, EC 1.2.1.19). Catalysed by aminobutyraldehyde dehydrogenase: patD_1 (PMm318_A22710), PMm318_A22770, patD_2 (PMm318_A26010).
  Thiamin monophosphate <=> Thiamine. Thiamin monophosphate + H2O <=> Thiamine + Orthophosphate (R02135, EC 3.1.3.100). Catalysed by ribosome biogenesis GTPase / thiamine phosphate phosphatase: rsgA (PMm318_A16840).
  UDP-N-acetyl-alpha-D-glucosamine <=> UDP-2-acetamido-2,6-dideoxy-beta-L-arabino-hexos-4-ulose. UDP-N-acetyl-alpha-D-glucosamine <=> UDP-2-acetamido-2,6-dideoxy-beta-L-arabino-hexos-4-ulose + H2O (R09697, EC 4.2.1.115). Catalysed by UDP-N-acetylglucosamine 4,6-dehydratase: pseB (PMm318_A57140).
  UDP-N-acetyl-alpha-D-glucosamine <=> UDP-2-acetamido-4-dehydro-2,6-dideoxyglucose. UDP-N-acetyl-alpha-D-glucosamine <=> UDP-2-acetamido-4-dehydro-2,6-dideoxyglucose + H2O (R10266, EC 4.2.1.135). Catalysed by UDP-N-acetylglucosamine 4,6-dehydratase: PMm318_A27970.
  2-trans,6-trans-Farnesal <=> Farnesoic acid. 2-trans,6-trans-Farnesal + NAD+ + H2O <=> Farnesoic acid + NADH + H+ (R08146, EC 1.2.1.3). Catalysed by aldehyde dehydrogenase (NAD+): PMm318_A41750, dhaS.
  E-Phenylitaconyl-CoA <=> (2S)-[(R)-Hydroxy(phenyl)methyl]succinyl-CoA. E-Phenylitaconyl-CoA + H2O <=> (2S)-[(R)-Hydroxy(phenyl)methyl]succinyl-CoA (R05599, EC 4.2.1.180). Catalysed by (E)-benzylidenesuccinyl-CoA hydratase: PMm318_A48080.
  Nicotinate <=> 6-Hydroxynicotinate. Nicotinate + H2O + 2 Ferricytochrome <=> 6-Hydroxynicotinate + 2 Ferrocytochrome + 2 H+ (R09473, EC 1.17.2.1). Catalysed by nicotinate dehydrogenase subunit A: PMm318_A42110; nicotinate dehydrogenase subunit B: PMm318_A42100.
  L-Threonine <=> 2-Oxobutanoate. L-Threonine <=> 2-Oxobutanoate + Ammonia (R00996, EC 4.3.1.19). Catalysed by threonine dehydratase: ilvA, PMm318_A44490, PMm318_A48190; L-serine/L-threonine ammonia-lyase: PMm318_A35650.
  L-Cystathionine <=> L-Cysteine. L-Cystathionine + H2O <=> L-Cysteine + Ammonia + 2-Oxobutanoate (R01001, EC 4.4.1.1). Catalysed by cystathionine gamma-lyase: PMm318_A35700.
  7,8-Dihydroneopterin 3'-triphosphate <=> 6-Pyruvoyltetrahydropterin. 7,8-Dihydroneopterin 3'-triphosphate <=> 6-Pyruvoyltetrahydropterin + Triphosphate (R04286, EC 4.2.3.12). Catalysed by 6-pyruvoyltetrahydropterin/6-carboxytetrahydropterin synthase: queD.
